44742.4 (emmamglass/ProbioticsAndWomensHealth): Glycine, serine and threonine metabolism
Organism: Desulfovibrio fairfieldensis
24 reactions and 26 genes.
The model file names no subsystems; reactions are grouped by the subsystem or pathway that their identifiers have in BiGG, VMH, KEGG or MetaCyc, so a group may be only a fragment of its pathway.
Gene identifiers with a prefix, such as dfi:AXF13_13025, appear to be sequence matches in KEGG and can belong to other species.

reaction | equation | compartment | EC | gene rule | PMID
rxn27933_c: Homoserine Dehydrogenase | L-Homoserine + NAD ⇌ L-Aspartate4-semialdehyde + NADH + H+ | cytosol | 1.1.1.3 | dfi:AXF13_13025 | -
rxn27932_c: Homoserine Dehydrogenase | NADP + L-Homoserine ⇌ NADPH + H+ + L-Aspartate4-semialdehyde | cytosol | 1.1.1.3 | dfi:AXF13_13025 | -
rxn33374_c: Aspartate-Semialdehyde Dehydrogenase | 4-Phospho-L-aspartate + NADPH + H+ ⇌ NADP + Phosphate + L-Aspartate4-semialdehyde | cytosol | 1.2.1.11 | kci:CKCE_0405 or dfi:AXF13_12750 | -
rxn27943_c: D-Glycerate Dehydrogenase | NAD + Glycerate ⇌ Hydroxypyruvate + NADH + H+ | cytosol | 1.1.1.26, 1.1.1.29, 1.1.1.81 | dfi:AXF13_02735 | -
rxn33134_c: Serine--Glyoxylate Aminotransferase | Glyoxalate + L-Serine ⇌ Glycine + Hydroxypyruvate | cytosol | 2.6.1.45 | ssal:SPISAL_04895 or dfi:AXF13_09090 | -
rxn30384_c: Glycine-Cleavage Complex (Lipoylprotein), Mitochondrial | Glycine + H+ + Lipoylprotein ⇌ CO2 + S-Aminomethyldihydrolipoylprotein | cytosol | 1.4.4.2 | dfi:AXF13_10615 or dfi:AXF13_10620 | -
rxn06600_c: S-Aminomethyldihydrolipoylprotein:(6S)-Tetrahydrofolate Aminomethyltransferase (Ammonia-Forming) | Tetrahydrofolate + S-Aminomethyldihydrolipoylprotein ⇌ 5-10-Methylenetetrahydrofolate + Dihydrolipolprotein + NH3 | cytosol | 2.1.2.10 | dfi:AXF13_10605 | -
rxn38130_c: 5,10-Methylenetetrahydrofolate:glycine hydroxymethyltransferase | L-Serine + Tetrahydrofolate ⇌ H2O + Glycine + 5-10-Methylenetetrahydrofolate | cytosol | 2.1.2.1 | dfi:AXF13_03850 | -
rxn35212_c: Glycine Transaminase | L-Glutamate + Glyoxalate ⇌ 2-Oxoglutarate + Glycine | cytosol | 2.6.1.4, 2.6.1.44 | ssal:SPISAL_04895 or dfi:AXF13_09090 | -
rxn30386_c: dihydrolipoylprotein:NAD+ oxidoreductase | NAD + Dihydrolipolprotein ⇌ Lipoylprotein + NADH + H+ | cytosol | 1.8.1.4 | dfi:AXF13_05665 | -
rxn33642_c: Serine--Pyruvate Aminotransferase | Pyruvate + L-Serine ⇌ L-Alanine + Hydroxypyruvate | cytosol | 2.6.1.51 | ssal:SPISAL_04895 or dfi:AXF13_09090 | -
rxn16641_c: R09800 | Ectoine + H2O ⇌ (2S)-2-acetamido-4-aminobutanoate | cytosol | 3.5.4.44 | shz:shn_29350 | -
rxn16642_c: N2-acetyl-L-2,4-diaminobutanoate amidohydrolase | (2S)-2-acetamido-4-aminobutanoate + H2O ⇌ L-2,4-Diaminobutyrate + Acetate | cytosol | 3.5.1.-, 3.5.1.125 | daa:AKL17_0185 | -
rxn32727_c: D-Serine Ammonia-Lyase | D-Serine → NH3 + Pyruvate | cytosol | 4.3.1.18 | cof:FOZ74_10595 | -
rxn31088_c: O-Phospho-L-homoserine phospho-lyase (adding water) | O-Phospho-L-homoserine + H2O → Phosphate + L-Threonine | cytosol | 4.2.3.1, 4.2.99.2 | dfi:AXF13_13130 | -
rxn30143_c: L-serine dehydratase | L-Threonine → NH3 + 2-Oxobutyrate | cytosol | 4.3.1.19 | dfi:AXF13_09665 | -
rxn30983_c: L-O-Phosphoserine phosphohydrolase | phosphoserine + H2O → Phosphate + L-Serine | cytosol | 3.1.3.3 | ave:Arcve_1074 | -
rxn32961_c: L-Serine Ammonia-Lyase | L-Serine → NH3 + Pyruvate | cytosol | 4.2.1.13, 4.3.1.17, 4.3.1.19 | dfi:AXF13_13170 or dfi:AXF13_09665 | -
rxn06044_c: Cdp-Diacylglycerol:L-Serine 3-Phosphatidyltransferase | L-Serine + CDP-diacylglycerol ⇌ CMP + H+ + ps_BS | cytosol | 2.7.8.8 | dfi:AXF13_00440 | -
rxn33994_c: Tryptophan Synthase | L-Serine + Indoleglycerol phosphate ⇌ H2O + L-Tryptophan + Glyceraldehyde3-phosphate | cytosol | 4.2.1.20 | dfi:AXF13_05045 or dfi:AXF13_10670 or dfi:AXF13_05040 | -
rxn01142_c: Creatine amidinohydrolase | Creatine + H2O → Urea + Sarcosine | cytosol | 3.5.3.3 | mph:MLP_20240 | -
rxn31075_c: SARCOX-RXN | Sarcosine + H2O + O2 → Formaldehyde + H2O2 + Glycine | cytosol | 1.5.3.1 | vhl:BME96_15685 | -
rxn31801_c: Phosphoglycerate Dehydrogenase | NAD + 3-Phosphoglycerate ⇌ 3-Phosphonooxypyruvate + NADH + H+ | cytosol | 1.1.1.95 | dfi:AXF13_15450 | -
rxn27724_c: Aspartate Kinase | ATP + L-Aspartate ⇌ ADP + 4-Phospho-L-aspartate | cytosol | 2.7.2.4 | dfi:AXF13_06065 | -

Genes: dfi:AXF13_10605, dfi:AXF13_05665, dfi:AXF13_13170, dfi:AXF13_09665, dfi:AXF13_13025, dfi:AXF13_10615, dfi:AXF13_10620, dfi:AXF13_00440, dfi:AXF13_02735, vhl:BME96_15685, dfi:AXF13_03850, daa:AKL17_0185, dfi:AXF13_05045, dfi:AXF13_10670, dfi:AXF13_05040, shz:shn_29350, kci:CKCE_0405, dfi:AXF13_12750, cof:FOZ74_10595, dfi:AXF13_13130, ssal:SPISAL_04895, dfi:AXF13_09090, ave:Arcve_1074, mph:MLP_20240, dfi:AXF13_15450, dfi:AXF13_06065